1122979.3 (emmamglass/bacterialvaginosis_interactions): Pyrimidine metabolism
Organism: Prevotella amnii DSM 23384 = JCM 14753
54 reactions and 48 genes.
The model file names no subsystems; reactions are grouped by the subsystem or pathway that their identifiers have in BiGG, VMH, KEGG or MetaCyc, so a group may be only a fragment of its pathway.
Gene identifiers with a prefix, such as pfus:ADJ77_00860, appear to be sequence matches in KEGG and can belong to other species.

1. Cytidine-5'-Monophosphate Phosphohydrolase (rxn32982_c), EC 3.1.3.5, 3.1.3.91
   CMP + H2O => Cytidine + Phosphate  (cytosol)
   Genes: pfus:ADJ77_00860 or pje:CRM71_02125 or dun:FDZ78_08885 or mfn:Ga0123462_0850 or mim:AKG07_17065

2. dCTP:cytidine 5'-phosphotransferase (rxn01705_c), EC 2.7.1.48
   dCTP + Cytidine <=> CMP + H+ + dCDP  (cytosol)
   Genes: pmz:HMPREF0659_A7128 or pmz:HMPREF0659_A6356

3. 2'-Deoxycytidine diphosphate:oxidized-thioredoxin 2'-oxidoreductase (rxn30430_c), EC 1.17.4.1
   CDP + trdrd <=> dCDP + H2O + trdox  (cytosol)
   Genes: pmz:HMPREF0659_A5008 or pdn:HMPREF9137_0548 or pje:CRM71_08480 or pfus:ADJ77_10570

4. dCTP:uridine 5'-phosphotransferase (rxn01674_c), EC 2.7.1.48
   Uridine + dCTP <=> H+ + UMP + dCDP  (cytosol)
   Genes: pmz:HMPREF0659_A7128 or pmz:HMPREF0659_A6356

5. Rxnqt-4150 (rxn31059_c), EC 3.1.3.5
   UMP + H2O => Uridine + Phosphate  (cytosol)
   Genes: pfus:ADJ77_00860 or pje:CRM71_02125 or dun:FDZ78_08885 or mfn:Ga0123462_0850 or mim:AKG07_17065

6. Uridine:Phosphate Alpha-D-Ribosyltransferase (rxn01366_c), EC 2.4.2.2, 2.4.2.3
   Phosphate + Uridine <=> Uracil + Ribose 1-phosphate  (cytosol)
   Genes: pfus:ADJ77_08725

7. deoxyuridine:orthophosphate 2-deoxy-D-ribosyltransferase (rxn01799_c), EC 2.4.2.1, 2.4.2.23, 2.4.2.3
   Phosphate + Deoxyuridine <=> Uracil + deoxyribose-1-phosphate  (cytosol)
   Genes: pfus:ADJ77_08725 or pmz:HMPREF0659_A5845

8. UMP diphosphorylase (rxn29942_c), EC 2.4.2.9
   Uracil + PRPP => PPi + H+ + UMP  (cytosol)
   Genes: pit:PIN17_A0307

9. ITP:uridine 5'-phosphotransferase (rxn00715_c), EC 2.7.1.48
   ITP + Uridine <=> IDP + H+ + UMP  (cytosol)
   Genes: pmz:HMPREF0659_A7128 or pmz:HMPREF0659_A6356

10. ITP:cytidine 5'-phosphotransferase (rxn00707_c), EC 2.7.1.48
   ITP + Cytidine <=> CMP + H+ + IDP  (cytosol)
   Genes: pmz:HMPREF0659_A7128 or pmz:HMPREF0659_A6356

11. dUTP:uridine 5'-phosphotransferase (rxn01679_c), EC 2.7.1.48
   Uridine + dUTP <=> H+ + UMP + dUDP  (cytosol)
   Genes: pmz:HMPREF0659_A7128 or pmz:HMPREF0659_A6356

12. dGTP:uridine 5'-phosphotransferase (rxn01370_c), EC 2.7.1.48
   dGTP + Uridine <=> H+ + UMP + dGDP  (cytosol)
   Genes: pmz:HMPREF0659_A7128 or pmz:HMPREF0659_A6356

13. GTP:uridine 5'-phosphotransferase (rxn38833_c), EC 2.7.1.48
   GTP + Uridine <=> GDP + H+ + UMP  (cytosol)
   Genes: pmz:HMPREF0659_A7128 or pmz:HMPREF0659_A6356

14. UTP:uridine 5'-phosphotransferase (rxn00712_c), EC 2.7.1.48
   UTP + Uridine <=> UDP + H+ + UMP  (cytosol)
   Genes: pmz:HMPREF0659_A7128 or pmz:HMPREF0659_A6356

15. dTTP:uridine 5'-phosphotransferase (rxn01516_c), EC 2.7.1.48
   Uridine + TTP <=> H+ + UMP + dTDP  (cytosol)
   Genes: pmz:HMPREF0659_A7128 or pmz:HMPREF0659_A6356

16. ATP:uridine 5'-phosphotransferase (rxn38831_c), EC 2.7.1.48
   ATP + Uridine <=> ADP + H+ + UMP  (cytosol)
   Genes: pmz:HMPREF0659_A7128 or pmz:HMPREF0659_A6356

17. dATP:uridine 5'-phosphotransferase (rxn01129_c), EC 2.7.1.48
   dATP + Uridine <=> H+ + UMP + dADP  (cytosol)
   Genes: pmz:HMPREF0659_A7128 or pmz:HMPREF0659_A6356

18. Ump Kinase (rxn32095_c), EC 2.7.4.14, 2.7.4.22, 2.7.4.4
   ATP + H+ + UMP <=> ADP + UDP  (cytosol)
   Genes: rho:RHOM_07605 or pje:CRM71_12450 or pje:CRM71_02335

19. dATP:cytidine 5'-phosphotransferase (rxn01128_c), EC 2.7.1.48
   dATP + Cytidine <=> CMP + H+ + dADP  (cytosol)
   Genes: pmz:HMPREF0659_A7128 or pmz:HMPREF0659_A6356

20. dTTP:cytidine 5'-phosphotransferase (rxn01515_c), EC 2.7.1.48
   TTP + Cytidine <=> dTDP + CMP + H+  (cytosol)
   Genes: pmz:HMPREF0659_A7128 or pmz:HMPREF0659_A6356

21. dGTP:cytidine 5'-phosphotransferase (rxn01510_c), EC 2.7.1.48
   dGTP + Cytidine <=> CMP + H+ + dGDP  (cytosol)
   Genes: pmz:HMPREF0659_A7128 or pmz:HMPREF0659_A6356

22. 2'-Deoxyuridine 5'-diphosphate:oxidized-thioredoxin (rxn30431_c), EC 1.17.4.1
   UDP + trdrd <=> dUDP + H2O + trdox  (cytosol)
   Genes: pmz:HMPREF0659_A5008 or pdn:HMPREF9137_0548 or pje:CRM71_08480 or pfus:ADJ77_10570

23. dUTP:cytidine 5'-phosphotransferase (rxn01706_c), EC 2.7.1.48
   dUTP + Cytidine <=> CMP + H+ + dUDP  (cytosol)
   Genes: pmz:HMPREF0659_A7128 or pmz:HMPREF0659_A6356

24. Thioredoxin Reductase (Nadph) (rxn32758_c), EC 1.6.4.5, 1.8.1.9
   NADPH + H+ + trdox <=> NADP + trdrd  (cytosol)
   Genes: tnr:Thena_0898 or mll:B1R94_15795 or pje:CRM71_09350

25. Cytidine Deaminase (rxn33463_c), EC 3.5.4.5
   H2O + H+ + Cytidine <=> NH3 + Uridine  (cytosol)
   Genes: pje:CRM71_08020

26. Cytidylate Kinase (rxn28376_c), EC 2.7.4.14, 2.7.4.25
   ATP + H+ + dCMP <=> ADP + dCDP  (cytosol)
   Genes: rho:RHOM_07605 or pje:CRM71_12450

27. UTP:cytidine 5'-phosphotransferase (rxn00368_c), EC 2.7.1.48
   UTP + Cytidine <=> UDP + CMP + H+  (cytosol)
   Genes: pmz:HMPREF0659_A7128 or pmz:HMPREF0659_A6356

28. ATP:cytidine 5'-phosphotransferase (rxn00365_c), EC 2.7.1.-, 2.7.1.213, 2.7.1.48
   ATP + Cytidine <=> ADP + CMP + H+  (cytosol)
   Genes: pmz:HMPREF0659_A7128 or pmz:HMPREF0659_A6356

29. GTP:cytidine 5'-phosphotransferase (rxn00369_c), EC 2.7.1.-, 2.7.1.48
   GTP + Cytidine <=> GDP + CMP + H+  (cytosol)
   Genes: pmz:HMPREF0659_A7128 or pmz:HMPREF0659_A6356

30. CARBPSYN-RXN (rxn38060_c), EC 6.3.5.5
   H2CO3 + H2O + 2 ATP + L-Glutamine => Carbamoylphosphate + 2 ADP + Phosphate + L-Glutamate + 2 H+  (cytosol)
   Genes: haxi:HAALTHF_04080n or pfus:ADJ77_02255 or ctc:CTC_01706 or csto:CGC58_04905 or pmz:HMPREF0659_A5880

31. ASPCARBTRANS-RXN (rxn35448_c), EC 2.1.3.2
   L-Aspartate + Carbamoylphosphate => Phosphate + H+ + N-Carbamoyl-L-aspartate  (cytosol)
   Genes: pje:CRM71_10305 or pje:CRM71_10315

32. Dihydroorotase (rxn35449_c), EC 3.5.2.3
   N-Carbamoyl-L-aspartate + H+ <=> H2O + S-Dihydroorotate  (cytosol)
   Genes: pfus:ADJ77_01495

33. (S)-Dihydroorotate:Nad+ Oxidoreductase (rxn01361_c), EC 1.3.1.14, 1.3.3.2
   S-Dihydroorotate + NAD <=> Orotate + NADH + H+  (cytosol)
   Genes: pdn:HMPREF9137_1457 or tsu:Tresu_2513 or roc:HF520_12345

34. OPRT (rxn38243_c), EC 2.4.2.10
   PPi + H+ + Orotidylic acid <=> PRPP + Orotate  (cytosol)
   Genes: pmz:HMPREF0659_A6284

35. ODCase (rxn38244_c), EC 4.1.1.23
   Orotidylic acid + H+ => CO2 + UMP  (cytosol)
   Genes: pje:CRM71_10955

36. Dutp Pyrophosphatase (rxn32257_c), EC 3.6.1.19, 3.6.1.23
   dUTP + H2O => PPi + 2 H+ + dUMP  (cytosol)
   Genes: ave:Arcve_0813 or pit:PIN17_A0751 or pit:PIN17_A0553 or bvu:BVU_2575

37. 5'-Nucleotidase (Dump) (rxn29956_c), EC 3.1.3.5
   dUMP + H2O => Deoxyuridine + Phosphate  (cytosol)
   Genes: pfus:ADJ77_00860 or pje:CRM71_02125 or dun:FDZ78_08885 or mfn:Ga0123462_0850 or mim:AKG07_17065

38. ATP:deoxyuridine 5'-phosphotransferase (rxn01518_c), EC 2.7.1.21
   ATP + Deoxyuridine <=> ADP + H+ + dUMP  (cytosol)
   Genes: pit:PIN17_A1240

39. 5,10-Methylenetetrahydrofolate:dUMP C-methyltransferase (rxn32556_c), EC 2.1.1.45
   5-10-Methylenetetrahydrofolate + dUMP => dTMP + Dihydrofolate  (cytosol)
   Genes: pfus:ADJ77_09555

40. 5'-nucleotidase (dTMP) (rxn29955_c), EC 3.1.3.35, 3.1.3.5
   dTMP + H2O => Thymidine + Phosphate  (cytosol)
   Genes: pfus:ADJ77_00860 or pje:CRM71_02125 or dun:FDZ78_08885 or mfn:Ga0123462_0850 or mim:AKG07_17065

41. ATP:thymidine 5'-phosphotransferase (rxn01143_c), EC 2.7.1.21
   Thymidine + ATP <=> dTMP + ADP + H+  (cytosol)
   Genes: pit:PIN17_A1240

42. Dcmp Aminohydrolase (rxn31917_c), EC 3.5.4.12
   H2O + H+ + dCMP <=> NH3 + dUMP  (cytosol)
   Genes: alq:C7Y71_002825

43. Deoxycytidine aminohydrolase (rxn01800_c), EC 3.5.4.14, 3.5.4.5
   H2O + H+ + Deoxycytidine <=> NH3 + Deoxyuridine  (cytosol)
   Genes: pje:CRM71_08020

44. Cytidylate Kinase (rxn27766_c), EC 2.7.4.14, 2.7.4.25
   ATP + CMP + H+ <=> ADP + CDP  (cytosol)
   Genes: rho:RHOM_07605 or pje:CRM71_12450

45. 5-Methylcytosine aminohydrolase (rxn01025_c), EC 3.5.4.1
   5-Methylcytosine + H2O + H+ <=> Thymine + NH3  (cytosol)
   Genes: nma:NMA1129 or mhu:Mhun_2973

46. Cytosine aminohydrolase (rxn00717_c), EC 3.5.4.1
   Cytosine + H2O + H+ => NH3 + Uracil  (cytosol)
   Genes: nma:NMA1129 or mhu:Mhun_2973

47. CTP synthase (rxn33242_c), EC 6.3.4.2
   H2O + ATP + L-Glutamine + UTP => ADP + Phosphate + L-Glutamate + CTP + 2 H+  (cytosol)
   Genes: pmz:HMPREF0659_A6996

48. Utp:Ammonia Ligase (Adp-Forming) (rxn32058_c), EC 6.3.4.2
   ATP + NH3 + UTP => ADP + Phosphate + CTP + 2 H+  (cytosol)
   Genes: pmz:HMPREF0659_A6996

49. 2',3'-Cyclic UMP 3'-nucleotidohydrolase (rxn19341_c), EC 3.1.4.16
   2',3'-Cyclic UMP + H2O <=> 3'-UMP + H+  (cytosol)
   Genes: pmz:HMPREF0659_A5589

50. 3'-nucleotidase (3'-UMP) (rxn17767_c), EC 3.1.3.6
   H2O + 3'-UMP => Phosphate + Uridine  (cytosol)
   Genes: pmz:HMPREF0659_A5589

51. 2',3'-Cyclic CMP 3'-nucleotidohydrolase (rxn19340_c), EC 3.1.4.16
   2',3'-Cyclic CMP + H2O <=> 3'-CMP + H+  (cytosol)
   Genes: pmz:HMPREF0659_A5589

52. 3'-nucleotidase (3'-cMP) (rxn17766_c), EC 3.1.3.6
   H2O + 3'-CMP => Phosphate + Cytidine  (cytosol)
   Genes: pmz:HMPREF0659_A5589

53. 5'-Nucleotidase (Dcmp) (rxn29952_c), EC 3.1.3.-, 3.1.3.5
   dCMP + H2O => Deoxycytidine + Phosphate  (cytosol)
   Genes: pfus:ADJ77_00860 or pje:CRM71_02125 or dun:FDZ78_08885 or mfn:Ga0123462_0850 or mim:AKG07_17065

54. ATP:deoxycitidine 5'-phosphotransferase (rxn01220_c), EC 2.7.1.145, 2.7.1.74
   ATP + Deoxycytidine <=> ADP + H+ + dCMP  (cytosol)
   Genes: pmz:HMPREF0659_A6629 or pit:PIN17_0289 or pje:CRM71_09355

Genes: pdn:HMPREF9137_1457, tsu:Tresu_2513, roc:HF520_12345, pfus:ADJ77_00860, pje:CRM71_02125, dun:FDZ78_08885, mfn:Ga0123462_0850, mim:AKG07_17065, pmz:HMPREF0659_A6629, pit:PIN17_0289, pje:CRM71_09355, pmz:HMPREF0659_A5008, pdn:HMPREF9137_0548, pje:CRM71_08480, pfus:ADJ77_10570, tnr:Thena_0898, mll:B1R94_15795, pje:CRM71_09350, pfus:ADJ77_08725, pmz:HMPREF0659_A5845, haxi:HAALTHF_04080n, pfus:ADJ77_02255, ctc:CTC_01706, csto:CGC58_04905, pmz:HMPREF0659_A5880, pje:CRM71_10955, ave:Arcve_0813, pit:PIN17_A0751, pit:PIN17_A0553, bvu:BVU_2575, pmz:HMPREF0659_A6284, pmz:HMPREF0659_A7128, pmz:HMPREF0659_A6356, rho:RHOM_07605, pje:CRM71_12450, pje:CRM71_02335, pfus:ADJ77_01495, pit:PIN17_A0307, nma:NMA1129, mhu:Mhun_2973, pje:CRM71_10305, pje:CRM71_10315, pfus:ADJ77_09555, pmz:HMPREF0659_A6996, pit:PIN17_A1240, pje:CRM71_08020, alq:C7Y71_002825, pmz:HMPREF0659_A5589